2702.466 (emmamglass/bacterialvaginosis_interactions): One carbon pool by folate
Organism: Gardnerella vaginalis
13 reactions and 7 genes.
The model file names no subsystems; reactions are grouped by the subsystem or pathway that their identifiers have in BiGG, VMH, KEGG or MetaCyc, so a group may be only a fragment of its pathway.
Identifiers like gvg:HMPREF0421_20275 are KEGG genes, often of other species, which seem to stand in for this genome's matching genes.

1. Formate--Tetrahydrofolate Ligase (rxn31923_c), EC 6.3.4.3
   Formate + ATP + Tetrahydrofolate <-> ADP + Phosphate + 10-Formyltetrahydrofolate  (cytosol)
   Genes: gvg:HMPREF0421_20275

2. Methenyltetrahydrofolate Cyclohydrolase (rxn35246_c), EC 3.5.4.9
   H+ + 10-Formyltetrahydrofolate <-> H2O + 5-10-Methenyltetrahydrofolate  (cytosol)
   Genes: gvg:HMPREF0421_20985

3. N2-Formyl-N1-(5-phospho-D-ribosyl)glycinamide formyltransferase (rxn35343_c), EC 2.1.2.2
   N-Formyl-GAR + 2 H+ + Tetrahydrofolate <-> 5-10-Methenyltetrahydrofolate + H2O + GAR  (cytosol)
   Genes: gvg:HMPREF0421_20872

4. Methylenetetrahydrofolate Dehydrogenase (Nadp+) (rxn32777_c), EC 1.5.1.5
   NADPH + 5-10-Methenyltetrahydrofolate <-> NADP + 5-10-Methylenetetrahydrofolate  (cytosol)
   Genes: gvg:HMPREF0421_20985

5. 5-Methyltetrahydrofolate:Nad+ Oxidoreductase (rxn35346_c), EC 1.5.1.20
   NADH + H+ + 5-10-Methylenetetrahydrofolate <-> NAD + 5-Methyltetrahydrofolate  (cytosol)
   Genes: gvh:HMPREF9231_0818

6. 5,10-methylenetetrahydrofolate reductase (FADH)-(NADP) (rxn31870_c), EC 1.5.1.20
   NADPH + H+ + 5-10-Methylenetetrahydrofolate <-> NADP + 5-Methyltetrahydrofolate  (cytosol)
   Genes: gvh:HMPREF9231_0818

7. 10-Formyltetrahydrofolate:L-methionyl-tRNA N-formyltransferase (rxn30128_c), EC 2.1.2.9
   L-Methionyl-tRNA + 10-Formyltetrahydrofolate <-> N-Formylmethionyl-tRNA + H+ + Tetrahydrofolate  (cytosol)
   Genes: tmr:Tmar_0918 or exm:U719_10860

8. 5,6,7,8-Tetrahydrofolate:Nadp+ Oxidoreductase (rxn12649_c), EC 1.5.1.3
   Folate + 2 NADPH + 2 H+ <-> 2 NADP + Tetrahydrofolate  (cytosol)
   Genes: gvg:HMPREF0421_20548

9. 5,6,7,8-tetrahydrofolate:NADP+ oxidoreductase (rxn30104_c), EC 1.5.1.3
   NADP + Tetrahydrofolate <-> NADPH + H+ + Dihydrofolate  (cytosol)
   Genes: gvg:HMPREF0421_20548

10. Dihydrofolate:NAD+ oxidoreductase (rxn01601_c), EC 1.5.1.3
   Dihydrofolate + NAD <-> NADH + H+ + Folate  (cytosol)
   Genes: gvg:HMPREF0421_20548

11. 5,6,7,8-Tetrahydrofolate:NAD+ oxidoreductase (rxn14120_c), EC 1.5.1.3
   2 NAD + Tetrahydrofolate <-> 2 NADH + 2 H+ + Folate  (cytosol)
   Genes: gvg:HMPREF0421_20548

12. Dihydrofolate:NADP+ oxidoreductase (rxn01602_c), EC 1.5.1.3
   NADP + Dihydrofolate <-> NADPH + H+ + Folate  (cytosol)
   Genes: gvg:HMPREF0421_20548

13. 5,6,7,8-Tetrahydrofolate:NAD+ oxidoreductase (rxn32434_c), EC 1.5.1.3
   NADH + H+ + Dihydrofolate <-> NAD + Tetrahydrofolate  (cytosol)
   Genes: gvg:HMPREF0421_20548

Genes: gvg:HMPREF0421_20275, gvg:HMPREF0421_20872, gvg:HMPREF0421_20985, tmr:Tmar_0918, exm:U719_10860, gvg:HMPREF0421_20548, gvh:HMPREF9231_0818